A KEGG organism pathway
Organism: Rouxiella badensis subsp. acadiensis (Prokaryotes > Bacteria > Enterobacteria > Rouxiella)
Genes are placed on KEGG's reference pathway by orthology. The organism may not use every step.

## Reaction sequence 1
1. beta-D-Glucose 6-phosphate => D-Glucono-1,5-lactone 6-phosphate. beta-D-Glucose 6-phosphate + NADP+ <=> D-Glucono-1,5-lactone 6-phosphate + NADPH + H+ (R02736, EC 1.1.1.363, 1.1.1.49). Catalysed by glucose-6-phosphate 1-dehydrogenase: zwf (H2866_17730). Alternatively: beta-D-Glucose 6-phosphate + NAD+ <=> D-Glucono-1,5-lactone 6-phosphate + NADH + H+ (R10907, EC 1.1.1.363). Catalysed by glucose-6-phosphate 1-dehydrogenase: zwf.
2. D-Glucono-1,5-lactone 6-phosphate => 6-Phospho-D-gluconate. D-Glucono-1,5-lactone 6-phosphate + H2O <=> 6-Phospho-D-gluconate (R02035, EC 3.1.1.31). Catalysed by 6-phosphogluconolactonase: pgl (H2866_17735); 6-phosphogluconolactonase: H2866_00540, H2866_10125, pgl (H2866_13730).
3. 6-Phospho-D-gluconate => D-Ribulose 5-phosphate. 6-Phospho-D-gluconate + NADP+ <=> D-Ribulose 5-phosphate + CO2 + NADPH + H+ (R01528, EC 1.1.1.44). Catalysed by 6-phosphogluconate dehydrogenase: gndA (H2866_20920). Alternatively: 6-Phospho-D-gluconate + NAD+ <=> D-Ribulose 5-phosphate + CO2 + NADH + H+ (R10221, EC 1.1.1.343). Catalysed by 6-phosphogluconate dehydrogenase: gndA.
4. D-Ribulose 5-phosphate <=> D-Xylulose 5-phosphate (R01529, EC 5.1.3.1). Catalysed by ribulose-phosphate 3-epimerase: rpe (H2866_06795).
5. From the product of step 3: D-Ribulose 5-phosphate <=> D-Ribose 5-phosphate. D-Ribose 5-phosphate <=> D-Ribulose 5-phosphate (R01056, EC 5.3.1.6). Catalysed by ribose 5-phosphate isomerase A: rpiA (H2866_04670); ribose 5-phosphate isomerase B: rpiB (H2866_02245).
6. D-Ribose 5-phosphate + D-Xylulose 5-phosphate <=> Sedoheptulose 7-phosphate + D-Glyceraldehyde 3-phosphate. Sedoheptulose 7-phosphate + D-Glyceraldehyde 3-phosphate <=> D-Ribose 5-phosphate + D-Xylulose 5-phosphate (R01641, EC 2.2.1.1). Catalysed by transketolase: tkt (H2866_02255), tkt (H2866_04735), H2866_21065, H2866_21070.
7. Sedoheptulose 7-phosphate + D-Glyceraldehyde 3-phosphate <=> D-Erythrose 4-phosphate + D-Fructose 6-phosphate (R08575, EC 2.2.1.2). Catalysed by transaldolase: tal (H2866_02250), tal (H2866_10875).
8. D-Erythrose 4-phosphate + D-Xylulose 5-phosphate <=> D-Fructose 6-phosphate + D-Glyceraldehyde 3-phosphate. D-Fructose 6-phosphate + D-Glyceraldehyde 3-phosphate <=> D-Erythrose 4-phosphate + D-Xylulose 5-phosphate (R01067, EC 2.2.1.1). Catalysed by transketolase: tkt, H2866_21065, H2866_21070.
9. D-Fructose 6-phosphate <=> alpha-D-Glucose 6-phosphate. alpha-D-Glucose 6-phosphate <=> D-Fructose 6-phosphate (R13199, EC 5.3.1.9). Catalysed by glucose-6-phosphate isomerase: pgi (H2866_09630).
10. alpha-D-Glucose 6-phosphate <=> beta-D-Glucose 6-phosphate (R02739, EC 5.3.1.9). Catalysed by glucose-6-phosphate isomerase: pgi.

## Reaction sequence 2
1. alpha-D-Glucose => alpha-D-Glucose 6-phosphate. ATP + alpha-D-Glucose <=> ADP + alpha-D-Glucose 6-phosphate (R01786, EC 2.7.1.2). Catalysed by glucokinase: glk (H2866_01950).
2. alpha-D-Glucose 6-phosphate <=> D-Fructose 6-phosphate. Reaction R13199 (pgi), as in step 9 of reaction sequence 1.
3. D-Fructose 6-phosphate => D-Fructose 1,6-bisphosphate. ATP + D-Fructose 6-phosphate <=> ADP + D-Fructose 1,6-bisphosphate (R00756, EC 2.7.1.11). Catalysed by 6-phosphofructokinase 1: pfkA (H2866_08580).
4. D-Fructose 1,6-bisphosphate <=> Glycerone phosphate + D-Glyceraldehyde 3-phosphate (R01068, EC 4.1.2.13). Catalysed by fructose-bisphosphate aldolase, class II: fbaA (H2866_04720).
5. Glycerone phosphate <=> D-Glyceraldehyde 3-phosphate. D-Glyceraldehyde 3-phosphate <=> Glycerone phosphate (R01015, EC 5.3.1.1). Catalysed by triosephosphate isomerase (TIM): H2866_02230, tpiA (H2866_08590).
6. D-Glyceraldehyde 3-phosphate <=> 3-Phospho-D-glyceroyl phosphate. D-Glyceraldehyde 3-phosphate + Orthophosphate + NAD+ <=> 3-Phospho-D-glyceroyl phosphate + NADH + H+ (R01061, EC 1.2.1.12). Catalysed by glyceraldehyde 3-phosphate dehydrogenase (phosphorylating): gapA (H2866_18170).
7. 3-Phospho-D-glyceroyl phosphate <=> 3-Phospho-D-glycerate. ATP + 3-Phospho-D-glycerate <=> ADP + 3-Phospho-D-glyceroyl phosphate (R01512, EC 2.7.2.3). Catalysed by phosphoglycerate kinase: pgk (H2866_04725).
8. 3-Phospho-D-glycerate <=> 2-Phospho-D-glycerate. 2-Phospho-D-glycerate <=> 3-Phospho-D-glycerate (R01518, EC 5.4.2.11). Catalysed by 2,3-bisphosphoglycerate-dependent phosphoglycerate mutase: gpmA (H2866_13660); 2,3-bisphosphoglycerate-dependent phosphoglycerate mutase: gpmB (H2866_10820).
9. 2-Phospho-D-glycerate <=> Phosphoenolpyruvate. 2-Phospho-D-glycerate <=> Phosphoenolpyruvate + H2O (R00658, EC 4.2.1.11). Catalysed by enolase 1/2/3: eno (H2866_11575).
10. Phosphoenolpyruvate => Pyruvate. ATP + Pyruvate <=> ADP + Phosphoenolpyruvate (R00200, EC 2.7.1.40). Catalysed by pyruvate kinase: pykF (H2866_16050), pyk (H2866_17720).

## Reaction sequence 3
1. Acetyl-CoA + Oxaloacetate <=> Citrate. Citrate + CoA <=> Acetyl-CoA + H2O + Oxaloacetate (R00351, EC 2.3.3.1). Catalysed by citrate synthase: H2866_13510.
2. Citrate => Isocitrate. Citrate <=> cis-Aconitate + H2O (R01325, EC 4.2.1.3). Catalysed by aconitate hydratase: acnA (H2866_16500); aconitate hydratase 2 / 2-methylisocitrate dehydratase: acnB (H2866_11305). Then: Isocitrate <=> cis-Aconitate + H2O (R01900, EC 4.2.1.3). Catalysed by aconitate hydratase: acnA; aconitate hydratase 2 / 2-methylisocitrate dehydratase: acnB. Alternatively: Citrate <=> Isocitrate (R01324, EC 4.2.1.3). Catalysed by aconitate hydratase: acnA; aconitate hydratase 2 / 2-methylisocitrate dehydratase: acnB.
3. Isocitrate => 2-Oxoglutarate. Isocitrate + NADP+ <=> Oxalosuccinate + NADPH + H+ (R01899, EC 1.1.1.42). Catalysed by isocitrate dehydrogenase: icd (H2866_15450). Then: Oxalosuccinate <=> 2-Oxoglutarate + CO2 (R00268, EC 1.1.1.42). Catalysed by isocitrate dehydrogenase: icd. Alternatively: Isocitrate + NADP+ <=> 2-Oxoglutarate + CO2 + NADPH + H+ (R00267, EC 1.1.1.42). Catalysed by isocitrate dehydrogenase: icd. Alternatively: Isocitrate + NAD+ <=> 2-Oxoglutarate + CO2 + NADH + H+ (R00709, EC 1.1.1.41). Catalysed by isocitrate dehydrogenase (NAD+): H2866_17130.
4. 2-Oxoglutarate + Enzyme N6-(lipoyl)lysine => [Dihydrolipoyllysine-residue succinyltransferase] S-succinyldihydrolipoyllysine. 2-Oxoglutarate + Thiamin diphosphate <=> 3-Carboxy-1-hydroxypropyl-ThPP + CO2 (R00621, EC 1.2.4.2). Catalysed by 2-oxoglutarate dehydrogenase E1 component: sucA (H2866_13535). Then: 3-Carboxy-1-hydroxypropyl-ThPP + Enzyme N6-(lipoyl)lysine <=> [Dihydrolipoyllysine-residue succinyltransferase] S-succinyldihydrolipoyllysine + Thiamin diphosphate (R03316, EC 1.2.4.2). Catalysed by 2-oxoglutarate dehydrogenase E1 component: sucA. Alternatively: 2-Oxoglutarate + Enzyme N6-(lipoyl)lysine <=> [Dihydrolipoyllysine-residue succinyltransferase] S-succinyldihydrolipoyllysine + CO2 (R01700, EC 1.2.4.2). Catalysed by 2-oxoglutarate dehydrogenase E1 component: sucA.
5. [Dihydrolipoyllysine-residue succinyltransferase] S-succinyldihydrolipoyllysine => Succinyl-CoA + Enzyme N6-(dihydrolipoyl)lysine. Succinyl-CoA + Enzyme N6-(dihydrolipoyl)lysine <=> CoA + [Dihydrolipoyllysine-residue succinyltransferase] S-succinyldihydrolipoyllysine (R02570, EC 2.3.1.61). Catalysed by 2-oxoglutarate dehydrogenase E2 component (dihydrolipoamide succinyltransferase): odhB (H2866_13540).
6. Enzyme N6-(dihydrolipoyl)lysine => Enzyme N6-(lipoyl)lysine. Enzyme N6-(dihydrolipoyl)lysine + NAD+ <=> Enzyme N6-(lipoyl)lysine + NADH + H+ (R07618, EC 1.8.1.4). Catalysed by dihydrolipoyl dehydrogenase: lpdA (H2866_11295).
7. Succinyl-CoA <=> Succinate. ATP + Succinate + CoA <=> ADP + Orthophosphate + Succinyl-CoA (R00405, EC 6.2.1.5). Catalysed by succinyl-CoA synthetase alpha subunit: sucD (H2866_13550); succinyl-CoA synthetase beta subunit: sucC (H2866_13545).
8. Succinate <=> Fumarate. Quinone + Succinate <=> Hydroquinone + Fumarate (R02164, EC 1.3.5.1). Catalysed by succinate dehydrogenase flavoprotein subunit: sdhA (H2866_13525); succinate dehydrogenase iron-sulfur subunit: H2866_13530; succinate dehydrogenase cytochrome b subunit: sdhC (H2866_13515); succinate dehydrogenase membrane anchor subunit: sdhD (H2866_13520).
9. Fumarate <=> (S)-Malate. (S)-Malate <=> Fumarate + H2O (R01082, EC 4.2.1.2). Catalysed by fumarate hydratase, class II: fumC (H2866_19640).
10. (S)-Malate => Oxaloacetate. (S)-Malate + NAD+ <=> Oxaloacetate + NADH + H+ (R00342, EC 1.1.1.37). Catalysed by malate dehydrogenase: mdh (H2866_05915). Alternatively: (S)-Malate + Quinone <=> Oxaloacetate + Hydroquinone (R00361, EC 1.1.5.4). Catalysed by malate dehydrogenase (quinone): H2866_07365, mqo (H2866_17065).

## Reaction sequence 4
1. Acetyl-CoA + Oxaloacetate <=> Citrate. Reaction R00351 (H2866_13510), as in step 1 of reaction sequence 3.
2. Citrate => cis-Aconitate. Reaction R01325 (acnA, acnB), as in step 2 of reaction sequence 3.
3. cis-Aconitate => Isocitrate. Reaction R01900 (acnA, acnB), as in step 2 of reaction sequence 3.
4. Isocitrate => Glyoxylate. Isocitrate <=> Succinate + Glyoxylate (R00479, EC 4.1.3.1). Catalysed by isocitrate/methylisocitrate lyase: aceA (H2866_09560).
5. Acetyl-CoA + Glyoxylate <=> (S)-Malate. (S)-Malate + CoA <=> Acetyl-CoA + H2O + Glyoxylate (R00472, EC 2.3.3.9). Catalysed by malate synthase: aceB (H2866_09555).
6. (S)-Malate <=> Oxaloacetate. Reaction R00342 (mdh), as in step 10 of reaction sequence 3.

## Reaction sequence 5
1. Glycine + Lipoylprotein <=> [Protein]-S8-aminomethyldihydrolipoyllysine + CO2 (R03425, EC 1.4.4.2). Catalysed by glycine cleavage system P protein (glycine dehydrogenase): gcvP (H2866_04610).
2. [Protein]-S8-aminomethyldihydrolipoyllysine + Tetrahydrofolate <=> Dihydrolipoylprotein + 5,10-Methylenetetrahydrofolate + Ammonia (R04125, EC 2.1.2.10). Catalysed by glycine cleavage system T protein (aminomethyltransferase): gcvT (H2866_04620).
3. Dihydrolipoylprotein => Lipoylprotein. Dihydrolipoylprotein + NAD+ <=> Lipoylprotein + NADH + H+ (R03815, EC 1.8.1.4). Catalysed by dihydrolipoyl dehydrogenase: lpdA.
4. From the substrate of step 2: Glycine + Tetrahydrofolate => Ammonia + 5,10-Methylenetetrahydrofolate. Glycine + Tetrahydrofolate + NAD+ <=> 5,10-Methylenetetrahydrofolate + Ammonia + CO2 + NADH + H+ (R01221, EC 1.4.1.27). Catalysed by glycine cleavage system P protein (glycine dehydrogenase): gcvP; dihydrolipoyl dehydrogenase: lpdA; glycine cleavage system T protein (aminomethyltransferase): gcvT; glycine cleavage system H protein: gcvH (H2866_04615).

## Reaction sequence 6
1. 3-Phospho-D-glycerate => 3-Phosphonooxypyruvate. 3-Phospho-D-glycerate + NAD+ <=> 3-Phosphonooxypyruvate + NADH + H+ (R01513, EC 1.1.1.95). Catalysed by D-3-phosphoglycerate dehydrogenase / 2-oxoglutarate reductase: H2866_00750, serA (H2866_04665), H2866_08270.
2. 3-Phosphonooxypyruvate => O-Phospho-L-serine. O-Phospho-L-serine + 2-Oxoglutarate <=> 3-Phosphonooxypyruvate + L-Glutamate (R04173, EC 2.6.1.52). Catalysed by phosphoserine aminotransferase: serC (H2866_14565).
3. O-Phospho-L-serine => L-Serine. O-Phospho-L-serine + H2O <=> L-Serine + Orthophosphate (R00582, EC 3.1.3.3). Catalysed by phosphoserine phosphatase: H2866_00815, serB (H2866_10750).

## Reaction sequence 7
1. L-Serine => O-Acetyl-L-serine. L-Serine + Acetyl-CoA <=> O-Acetyl-L-serine + CoA (R00586, EC 2.3.1.30). Catalysed by serine O-acetyltransferase: cysE (H2866_08555).
2. O-Acetyl-L-serine + Hydrogen sulfide => L-Cysteine. O-Acetyl-L-serine + Hydrogen sulfide <=> L-Cysteine + Acetate (R00897, EC 2.5.1.47). Catalysed by cysteine synthase: H2866_12700, H2866_21765.

## Reaction sequence 8
1. Acetyl-CoA <=> Acetyl phosphate. Acetyl-CoA + Orthophosphate <=> CoA + Acetyl phosphate (R00230, EC 2.3.1.8). Catalysed by phosphate acetyltransferase: pta (H2866_01555).
2. Acetyl phosphate <=> Acetate. ATP + Acetate <=> ADP + Acetyl phosphate (R00315, EC 2.7.2.1). Catalysed by acetate kinase: ackA (H2866_01550).

## Reaction sequence 9 (genes listed for only part of it)
1. CO2 + D-Ribulose 1,5-bisphosphate => 3-Phospho-D-glycerate. Reaction R00024. No gene is listed for this step.
2. 3-Phospho-D-glycerate <=> 3-Phospho-D-glyceroyl phosphate. Reaction R01512 (pgk), as in step 7 of reaction sequence 2.
3. 3-Phospho-D-glyceroyl phosphate <=> D-Glyceraldehyde 3-phosphate. Reaction R01061 (gapA), as in step 6 of reaction sequence 2.
4. D-Glyceraldehyde 3-phosphate <=> Glycerone phosphate. Reaction R01015 (H2866_02230, tpiA), as in step 5 of reaction sequence 2.
5. D-Glyceraldehyde 3-phosphate + Glycerone phosphate <=> D-Fructose 1,6-bisphosphate. Reaction R01068 (fbaA), as in step 4 of reaction sequence 2.
6. D-Fructose 1,6-bisphosphate => D-Fructose 6-phosphate. D-Fructose 1,6-bisphosphate + H2O <=> D-Fructose 6-phosphate + Orthophosphate (R00762, EC 3.1.3.11). Catalysed by fructose-1,6-bisphosphatase II: glpX (H2866_08605); fructose-1,6-bisphosphatase I: fbp (H2866_05935).
7. D-Fructose 6-phosphate + D-Glyceraldehyde 3-phosphate <=> D-Erythrose 4-phosphate + D-Xylulose 5-phosphate. Reaction R01067 (tkt, H2866_21065, H2866_21070), as in step 8 of reaction sequence 1.
8. D-Erythrose 4-phosphate + Glycerone phosphate => Sedoheptulose 1,7-bisphosphate. Sedoheptulose 1,7-bisphosphate <=> Glycerone phosphate + D-Erythrose 4-phosphate (R01829, EC 4.1.2.13). Catalysed by fructose-bisphosphate aldolase, class II: fbaA.
9. From the product of step 7: D-Erythrose 4-phosphate + D-Fructose 6-phosphate <=> Sedoheptulose 7-phosphate + D-Glyceraldehyde 3-phosphate. Reaction R08575 (tal), as in step 7 of reaction sequence 1.
10. From the product of step 8: Sedoheptulose 1,7-bisphosphate => Sedoheptulose 7-phosphate. Reaction R01845. No gene is listed for this step.
11. Sedoheptulose 7-phosphate + D-Glyceraldehyde 3-phosphate <=> D-Ribose 5-phosphate + D-Xylulose 5-phosphate. Reaction R01641 (tkt, H2866_21065, H2866_21070), as in step 6 of reaction sequence 1.
12. D-Ribose 5-phosphate <=> D-Ribulose 5-phosphate. Reaction R01056 (rpiA, rpiB), as in step 5 of reaction sequence 1.
13. From the product of step 11: D-Xylulose 5-phosphate <=> D-Ribulose 5-phosphate. Reaction R01529 (rpe), as in step 4 of reaction sequence 1.
14. D-Ribulose 5-phosphate => D-Ribulose 1,5-bisphosphate. ATP + D-Ribulose 5-phosphate <=> ADP + D-Ribulose 1,5-bisphosphate (R01523, EC 2.7.1.19). Catalysed by phosphoribulokinase: H2866_06700.

## Reaction sequence 10 (genes listed for only part of it)
1. D-Gluconic acid => 2-Dehydro-3-deoxy-D-gluconate. Reaction R01538. No gene is listed for this step.
2. 2-Dehydro-3-deoxy-D-gluconate => 2-Dehydro-3-deoxy-6-phospho-D-gluconate. ATP + 2-Dehydro-3-deoxy-D-gluconate <=> ADP + 2-Dehydro-3-deoxy-6-phospho-D-gluconate (R01541, EC 2.7.1.45). Catalysed by 2-dehydro-3-deoxygluconokinase: H2866_07435.
3. 2-Dehydro-3-deoxy-6-phospho-D-gluconate <=> D-Glyceraldehyde 3-phosphate + Pyruvate (R05605, EC 4.1.2.14). Catalysed by 2-dehydro-3-deoxyphosphogluconate aldolase / (4S)-4-hydroxy-2-oxoglutarate aldolase: H2866_17740.
4. D-Glyceraldehyde 3-phosphate <=> 3-Phospho-D-glyceroyl phosphate. Reaction R01061 (gapA), as in step 6 of reaction sequence 2.
5. 3-Phospho-D-glyceroyl phosphate <=> 3-Phospho-D-glycerate. Reaction R01512 (pgk), as in step 7 of reaction sequence 2.

## Reaction sequence 11 (genes listed for only part of it)
1. Phosphoenolpyruvate => Oxaloacetate. Orthophosphate + Oxaloacetate <=> H2O + Phosphoenolpyruvate + CO2 (R00345, EC 4.1.1.31). Catalysed by phosphoenolpyruvate carboxylase: ppc (H2866_08680).
2. Oxaloacetate <=> L-Aspartate. Reaction R00355. No gene is listed for this step.
3. L-Aspartate <=> Oxaloacetate. Reaction R00355. No gene is listed for this step.
4. Oxaloacetate => Phosphoenolpyruvate. ATP + Oxaloacetate <=> ADP + Phosphoenolpyruvate + CO2 (R00341, EC 4.1.1.49). Catalysed by phosphoenolpyruvate carboxykinase (ATP): pckA (H2866_06870).

## Further reactions
* Acetyl-CoA => Malonyl-CoA. ATP + Acetyl-CoA + HCO3- <=> ADP + Orthophosphate + Malonyl-CoA (R00742, EC 6.4.1.2). Catalysed by acetyl-CoA carboxylase, biotin carboxylase subunit: accC (H2866_09965); acetyl-CoA carboxylase carboxyl transferase subunit alpha: accA (H2866_03820); acetyl-CoA carboxylase carboxyl transferase subunit beta: accD (H2866_01660); acetyl-CoA carboxylase biotin carboxyl carrier protein: accB (H2866_09970).
* 3-Hydroxypropionyl-CoA => Propenoyl-CoA. 3-Hydroxypropionyl-CoA <=> Propenoyl-CoA + H2O (R03045, EC 4.2.1.17). Catalysed by 3-hydroxyacyl-CoA dehydrogenase / enoyl-CoA hydratase / 3-hydroxybutyryl-CoA epimerase: fadJ (H2866_01770); 3-hydroxyacyl-CoA dehydrogenase / enoyl-CoA hydratase / 3-hydroxybutyryl-CoA epimerase / enoyl-CoA isomerase: fadB (H2866_09320).
* Crotonoyl-CoA <=> (S)-3-Hydroxybutanoyl-CoA. (S)-3-Hydroxybutanoyl-CoA <=> Crotonoyl-CoA + H2O (R03026, EC 4.2.1.17). Catalysed by 3-hydroxyacyl-CoA dehydrogenase / enoyl-CoA hydratase / 3-hydroxybutyryl-CoA epimerase: fadJ; 3-hydroxyacyl-CoA dehydrogenase / enoyl-CoA hydratase / 3-hydroxybutyryl-CoA epimerase / enoyl-CoA isomerase: fadB.
* (S)-3-Hydroxybutanoyl-CoA <=> Acetoacetyl-CoA. (S)-3-Hydroxybutanoyl-CoA + NAD+ <=> Acetoacetyl-CoA + NADH + H+ (R01975, EC 1.1.1.35). Catalysed by 3-hydroxyacyl-CoA dehydrogenase / enoyl-CoA hydratase / 3-hydroxybutyryl-CoA epimerase: fadJ; 3-hydroxyacyl-CoA dehydrogenase / enoyl-CoA hydratase / 3-hydroxybutyryl-CoA epimerase / enoyl-CoA isomerase: fadB.
* Acetoacetyl-CoA <=> Acetyl-CoA. 2 Acetyl-CoA <=> CoA + Acetoacetyl-CoA (R00238, EC 2.3.1.9). Catalysed by acetyl-CoA C-acetyltransferase: H2866_22100.
* Pyruvate => Phosphoenolpyruvate. ATP + Pyruvate + H2O <=> AMP + Phosphoenolpyruvate + Orthophosphate (R00199, EC 2.7.9.2). Catalysed by pyruvate, water dikinase: ppsA (H2866_15985).
* Hydrogen peroxide => Oxygen. 2 Hydrogen peroxide <=> Oxygen + 2 H2O (R00009, EC 1.11.1.6). Catalysed by catalase: katE (H2866_02685).
* Glycine => L-Serine. 5,10-Methylenetetrahydrofolate + Glycine + H2O <=> Tetrahydrofolate + L-Serine (R00945, EC 2.1.2.1). Catalysed by glycine hydroxymethyltransferase: H2866_02815.
* (S)-Malate <=> Pyruvate. (S)-Malate + NAD+ <=> Pyruvate + CO2 + NADH + H+ (R00214, EC 1.1.1.38). Catalysed by malate dehydrogenase (oxaloacetate-decarboxylating): H2866_14400.
* Acetate => Acetyl-CoA. ATP + Acetate + CoA <=> AMP + Diphosphate + Acetyl-CoA (R00235, EC 6.2.1.1). Catalysed by acetyl-CoA synthetase: acs (H2866_06325).
* 10-Formyltetrahydrofolate => 5,10-Methenyltetrahydrofolate. 5,10-Methenyltetrahydrofolate + H2O <=> 10-Formyltetrahydrofolate + H+ (R01655, EC 3.5.4.9). Catalysed by methylenetetrahydrofolate dehydrogenase (NADP+) / methenyltetrahydrofolate cyclohydrolase: folD (H2866_13005).
* 5,10-Methenyltetrahydrofolate => 5,10-Methylenetetrahydrofolate. 5,10-Methylenetetrahydrofolate + NADP+ <=> 5,10-Methenyltetrahydrofolate + NADPH (R01220, EC 1.5.1.5). Catalysed by methylenetetrahydrofolate dehydrogenase (NADP+) / methenyltetrahydrofolate cyclohydrolase: folD.
* 5,10-Methylenetetrahydrofolate => 5-Methyltetrahydrofolate. 5-Methyltetrahydrofolate + NAD+ <=> 5,10-Methylenetetrahydrofolate + NADH + H+ (R07168, EC 1.5.1.54). Catalysed by methylenetetrahydrofolate reductase (NADH): metF (H2866_08675).
* 3-Oxopropanoate => Acetyl-CoA. 3-Oxopropanoate + CoA + NAD+ <=> Acetyl-CoA + CO2 + NADH + H+ (R00705, EC 1.2.1.18, 1.2.1.27). Catalysed by malonate-semialdehyde dehydrogenase (acetylating) / methylmalonate-semialdehyde dehydrogenase: H2866_03075.
* 3-Oxopropanoate => Acetyl-CoA. 3-Oxopropanoate + CoA + NADP+ <=> Acetyl-CoA + CO2 + NADPH + H+ (R00706, EC 1.2.1.18). Catalysed by malonate-semialdehyde dehydrogenase (acetylating) / methylmalonate-semialdehyde dehydrogenase: H2866_03075.
* (S)-Malate <=> Pyruvate + CO2. (S)-Malate + NADP+ <=> Pyruvate + CO2 + NADPH + H+ (R00216, EC 1.1.1.40). Catalysed by malate dehydrogenase (oxaloacetate-decarboxylating)(NADP+): maeB (H2866_02210).
* D-Ribose 5-phosphate <=> 5-Phospho-alpha-D-ribose 1-diphosphate. ATP + D-Ribose 5-phosphate <=> AMP + 5-Phospho-alpha-D-ribose 1-diphosphate (R01049, EC 2.7.6.1). Catalysed by ribose-phosphate pyrophosphokinase: prs (H2866_17300).
* 2-Oxoglutarate <=> L-Glutamate. L-Glutamate + NADP+ + H2O <=> 2-Oxoglutarate + Ammonia + NADPH + H+ (R00248, EC 1.4.1.3). Catalysed by glutamate dehydrogenase (NAD(P)+): H2866_19240, H2866_21540.
* (Z)-But-2-ene-1,2,3-tricarboxylate <=> (2S,3R)-3-Hydroxybutane-1,2,3-tricarboxylate. (2S,3R)-3-Hydroxybutane-1,2,3-tricarboxylate <=> (Z)-But-2-ene-1,2,3-tricarboxylate + H2O (R04425, EC 4.2.1.99). Catalysed by aconitate hydratase 2 / 2-methylisocitrate dehydratase: acnB; aconitate hydratase A / 2-methylisocitrate dehydratase: acnA.
* Pyruvate => Acetyl-CoA. Pyruvate + CoA + NAD+ <=> Acetyl-CoA + CO2 + NADH + H+ (R00209, EC 1.2.1.104). Catalysed by pyruvate dehydrogenase E1 component: aceE (H2866_11285); dihydrolipoyl dehydrogenase: lpdA; pyruvate dehydrogenase E2 component (dihydrolipoyllysine-residue acetyltransferase): aceF (H2866_11290).
* Crotonoyl-CoA => Butanoyl-CoA. Butanoyl-CoA + NAD+ <=> Crotonoyl-CoA + NADH + H+ (R01171, EC 1.3.1.44). Catalysed by enoyl-[acyl-carrier protein] reductase / trans-2-enoyl-CoA reductase (NAD+): H2866_16200.
* 2-Oxoglutarate => Succinyl-CoA. 2-Oxoglutarate + CoA + NAD+ <=> Succinyl-CoA + CO2 + NADH + H+ (R08549, EC 1.2.1.105). Catalysed by 2-oxoglutarate dehydrogenase E1 component: sucA; dihydrolipoyl dehydrogenase: lpdA; 2-oxoglutarate dehydrogenase E2 component (dihydrolipoamide succinyltransferase): odhB.
* alpha-D-Glucose 6-phosphate <=> beta-D-Fructose 6-phosphate (R02740, EC 5.3.1.9). Catalysed by glucose-6-phosphate isomerase: pgi.
* L-Serine => Ammonia + Pyruvate. L-Serine <=> Pyruvate + Ammonia (R00220, EC 4.3.1.17, 4.3.1.19). Catalysed by L-serine dehydratase: H2866_02900, H2866_15560; threonine dehydratase: H2866_07120, ilvA (H2866_08850).
* D-Gluconic acid => 6-Phospho-D-gluconate. ATP + D-Gluconic acid <=> ADP + 6-Phospho-D-gluconate (R01737, EC 2.7.1.12). Catalysed by gluconokinase: H2866_07075.
* Formaldehyde => Formate. S-Formylglutathione + H2O <=> Formate + Glutathione (R00527, EC 3.1.2.12). Catalysed by S-formylglutathione hydrolase: fghA (H2866_14350).
* Formaldehyde => Formate. S-(Hydroxymethyl)glutathione + NAD+ <=> S-Formylglutathione + NADH + H+ (R06983, EC 1.1.1.284). Catalysed by S-(hydroxymethyl)glutathione dehydrogenase / alcohol dehydrogenase: H2866_21215.
* Links beta-D-Glucose and D-Glucono-1,5-lactone. beta-D-Glucose + NAD+ <=> D-Glucono-1,5-lactone + NADH + H+ (R01520, EC 1.1.1.47). Catalysed by glucose 1-dehydrogenase: H2866_13030.
* D-Glucono-1,5-lactone => D-Gluconic acid. D-Glucono-1,5-lactone + H2O <=> D-Gluconic acid (R01519, EC 3.1.1.17). Catalysed by gluconolactonase: H2866_04955.
* Links beta-D-Glucose and D-Glucono-1,5-lactone. beta-D-Glucose + NADP+ <=> D-Glucono-1,5-lactone + NADPH + H+ (R01521, EC 1.1.1.47). Catalysed by glucose 1-dehydrogenase: H2866_13030.

Name of this pathway: Carbon metabolism - Rouxiella badensis subsp. acadiensis
KEGG pathway rbad01200
Class: Pathway map

Carbon metabolism is the most basic aspect of life. This map presents an overall view of central carbon metabolism, where the number of carbons is shown for each compound denoted by a circle, excluding a cofactor (CoA, CoM, THF, or THMPT) that is replaced by an asterisk. The map contains carbon utilization pathways of glycolysis (map00010), pentose phosphate pathway (map00030), and citrate cycle (map00020), and six known carbon fixation pathways (map00710 and map00720) as well as some pathways of methane metabolism (map00680). The six carbon fixation pathways are: (1) reductive pentose phosphate cycle (Calvin cycle) in plants and cyanobacteria that perform oxygenic photosynthesis, (2) reductive citrate cycle in photosynthetic green sulfur bacteria and some chemolithoautotrophs, (3) 3-hydroxypropionate bi-cycle in photosynthetic green nonsulfur bacteria, two variants of 4-hydroxybutyrate pathways in Crenarchaeota called (4) hydroxypropionate-hydroxybutyrate cycle and (5) dicarboxylate-hydroxybutyrate cycle, and (6) reductive acetyl-CoA pathway in methanogenic bacteria.

## Modules complete in this genome
* Serine biosynthesis, glycerate-3P => serine (M00020)
* Cysteine biosynthesis, serine => cysteine (M00021)
* Citrate cycle, first carbon oxidation, oxaloacetate => 2-oxoglutarate (M00010)
* Citrate cycle, second carbon oxidation, 2-oxoglutarate => oxaloacetate (M00011)
* Glyoxylate cycle (M00012)
* Glycolysis, core module involving three-carbon compounds (M00002)
* Pentose phosphate pathway (Pentose phosphate cycle) (M00004)
* PRPP biosynthesis, ribose-5P => PRPP (M00005)
* Pentose phosphate pathway, oxidative phase, glucose-6P => ribulose-5P (M00006)
* Glycolysis (Embden-Meyerhof pathway), glucose => pyruvate (M00001)
* Pentose phosphate pathway, non-oxidative phase, fructose-6P => ribose-5P (M00007)
* Citrate cycle (TCA cycle, Krebs cycle) (M00009)
* Glycine cleavage system (M00621)
* Phosphate acetyltransferase-acetate kinase pathway, acetyl-CoA => acetate (M00579)
* CAM (Crassulacean acid metabolism), dark (M00168)
* Pyruvate oxidation, pyruvate => acetyl-CoA (M00307)
